A KEGG organism pathway
Organism: Rhodococcus sp. AH-ZY2 (Prokaryotes > Bacteria > Actinomycetota > Rhodococcus)
Projected from a reference pathway through KEGG orthologs, so not all of it need apply to this organism.

[Reaction sequence 1]
(1) Pantothenate => D-4'-Phosphopantothenate. ATP + Pantothenate <=> ADP + D-4'-Phosphopantothenate (R03018, EC 2.7.1.33). Catalysed by type I pantothenate kinase: coaA (QNA09_05365); type III pantothenate kinase: QNA09_00990.
(2) D-4'-Phosphopantothenate => (R)-4'-Phosphopantothenoyl-L-cysteine. CTP + D-4'-Phosphopantothenate + L-Cysteine <=> CMP + Diphosphate + (R)-4'-Phosphopantothenoyl-L-cysteine (R04231, EC 6.3.2.5). Catalysed by phosphopantothenoylcysteine decarboxylase / phosphopantothenate---cysteine ligase: coaBC (QNA09_10675).
(3) (R)-4'-Phosphopantothenoyl-L-cysteine => Pantetheine 4'-phosphate. (R)-4'-Phosphopantothenoyl-L-cysteine <=> Pantetheine 4'-phosphate + CO2 (R03269, EC 4.1.1.36). Catalysed by phosphopantothenoylcysteine decarboxylase / phosphopantothenate---cysteine ligase: coaBC.
(4) Pantetheine 4'-phosphate <=> Dephospho-CoA. ATP + Pantetheine 4'-phosphate <=> Diphosphate + Dephospho-CoA (R03035, EC 2.7.7.3). Catalysed by pantetheine-phosphate adenylyltransferase: coaD (QNA09_08745).
(5) Dephospho-CoA => CoA. ATP + Dephospho-CoA <=> ADP + CoA (R00130, EC 2.7.1.24). Catalysed by dephospho-CoA kinase: coaE (QNA09_12275).

[Reaction sequence 2 (genes listed for only part of it)]
(1) L-Valine <=> 3-Methyl-2-oxobutanoic acid. L-Valine + 2-Oxoglutarate <=> 3-Methyl-2-oxobutanoic acid + L-Glutamate (R01214, EC 2.6.1.42). Catalysed by branched-chain amino acid aminotransferase: QNA09_13310.
(2) 3-Methyl-2-oxobutanoic acid => 2-Dehydropantoate. 5,10-Methylenetetrahydrofolate + 3-Methyl-2-oxobutanoic acid + H2O <=> Tetrahydrofolate + 2-Dehydropantoate (R01226, EC 2.1.2.11). Catalysed by 3-methyl-2-oxobutanoate hydroxymethyltransferase: panB (QNA09_13420).
(3) 2-Dehydropantoate <=> (R)-Pantoate. Reaction R02472. No gene is listed for this step.
(4) New starting compound: L-Aspartate => beta-Alanine. L-Aspartate <=> beta-Alanine + CO2 (R00489, EC 4.1.1.11). Catalysed by aspartate 1-decarboxylase: QNA09_00985.
(5) (R)-Pantoate + beta-Alanine => Pantothenate. ATP + (R)-Pantoate + beta-Alanine <=> AMP + Diphosphate + Pantothenate (R02473, EC 6.3.2.1). Catalysed by pantoate--beta-alanine ligase: panC (QNA09_00980).

[Further reactions]
  3-Aminopropanal => beta-Alanine. 3-Aminopropanal + NAD+ + H2O <=> beta-Alanine + NADH + H+ (R00904, EC 1.2.1.3). Catalysed by aldehyde dehydrogenase (NAD+): QNA09_02605, QNA09_03500, QNA09_07245, QNA09_12120, QNA09_19875, QNA09_21675, QNA09_21850.
  Pantetheine 4'-phosphate <=> Dephospho-CoA. Dephospho-CoA + H2O <=> Pantetheine 4'-phosphate + AMP (R03036, EC 3.6.1.9). Catalysed by nucleoside triphosphate diphosphatase: QNA09_05050.
  CoA + Apo-[acyl-carrier protein] => Acyl-carrier protein + Adenosine 3',5'-bisphosphate. CoA + Apo-[acyl-carrier protein] <=> Adenosine 3',5'-bisphosphate + Acyl-carrier protein (R01625, EC 2.7.8.7). Catalysed by holo-[acyl-carrier protein] synthase: QNA09_07960.
  Pyruvate => (S)-2-Acetolactate. (S)-2-Acetolactate + CO2 <=> 2 Pyruvate (R00226, EC 2.2.1.6). Catalysed by acetolactate synthase I/II/III large subunit: QNA09_14010, QNA09_21380; acetolactate synthase I/III small subunit: ilvN (QNA09_14005).
  (S)-2-Acetolactate => (R)-2,3-Dihydroxy-3-methylbutanoate. (R)-2,3-Dihydroxy-3-methylbutanoate + NADP+ <=> (S)-2-Acetolactate + NADPH + H+ (R04439, EC 1.1.1.86). Catalysed by ketol-acid reductoisomerase: ilvC (QNA09_14000).
  (R)-2,3-Dihydroxy-3-methylbutanoate => 3-Methyl-2-oxobutanoic acid. (R)-2,3-Dihydroxy-3-methylbutanoate <=> 3-Methyl-2-oxobutanoic acid + H2O (R04441, EC 4.2.1.9). Catalysed by dihydroxy-acid dehydratase: ilvD (QNA09_14020), ilvD (QNA09_20695).
  Pantetheine => Pantetheine 4'-phosphate. ATP + Pantetheine <=> ADP + Pantetheine 4'-phosphate (R02971, EC 2.7.1.33). Catalysed by type I pantothenate kinase: coaA; type III pantothenate kinase: QNA09_00990.
  N-((R)-Pantothenoyl)-L-cysteine => (R)-4'-Phosphopantothenoyl-L-cysteine. ATP + N-((R)-Pantothenoyl)-L-cysteine <=> ADP + (R)-4'-Phosphopantothenoyl-L-cysteine (R04391, EC 2.7.1.33). Catalysed by type I pantothenate kinase: coaA; type III pantothenate kinase: QNA09_00990.

The pathway described above: Pantothenate and CoA biosynthesis - Rhodococcus sp. AH-ZY2
KEGG pathway rhoy00770
Class: Metabolism > Metabolism of cofactors and vitamins

[Modules complete in this genome]
  Valine/isoleucine biosynthesis, pyruvate => valine / 2-oxobutanoate => isoleucine (M00019)
  Coenzyme A biosynthesis, pantothenate => CoA (M00120)
